Thiamine metabolism in Fusobacterium sp 4 8
Subsystem of AGORA2 Fusobacterium sp 4 8, a genome-scale metabolic model of Fusobacterium sp 4 8, version 2.01. It holds 9 reactions and 15 genes.

- 5-amino-1-(5-phospho-D-ribosyl)imidazole + Water => 4-Amino-5-hydroxymethyl-2-methylpyrimidine + glycolaldehyde + 0.5 O2 + hydrogenphosphate in the cytosol. 4-amino-5-hydroxymethyl-2-methylpyrimidine synthetase, encoded by 469607.5.peg.2043. MetaNetX MNXR80464.
- 4-Amino-5-hydroxymethyl-2-methylpyrimidine + ATP => 4-Amino-2-methyl-5-phosphomethylpyrimidine + ADP + proton in the cytosol. hydroxymethylpyrimidine kinase (ATP) (EC 2.7.1.49), encoded by 469607.5.peg.2045. MetaNetX MNXR2985.
- 4-Amino-2-methyl-5-phosphomethylpyrimidine + ATP => 2-Methyl-4-amino-5-hydroxymethylpyrimidine diphosphate + ADP in the cytosol. phosphomethylpyrimidine kinase (EC 2.7.4.7), encoded by 469607.3.2044_18.peg. MetaNetX MNXR69768.
- 2-Methyl-4-amino-5-hydroxymethylpyrimidine diphosphate + 4-Methyl-5-(2-phosphoethyl)-thiazole + proton => Diphosphate + Thiamin monophosphate in the cytosol. thiamine-phosphate diphosphorylase (EC 2.5.1.3), encoded by 469607.5.peg.2038 or 469607.5.peg.2044. MetaNetX MNXR55960.
- 2-Methyl-4-amino-5-hydroxymethylpyrimidine diphosphate + 4-Methyl-5-[2-(phosphonooxy)ethyl]-1,3-thiazole-2-carboxylate + 2 proton <=> Carbon dioxide + Diphosphate + Thiamin monophosphate in the cytosol. Thiamine-phosphate diphosphorylase, encoded by 469607.3.2037_5.peg or 469607.3.2043_5.peg.
- 5-amino-1-(5-phospho-D-ribosyl)imidazole + S-Adenosyl-L-methionine => 4-Amino-2-methyl-5-phosphomethylpyrimidine + carbon monoxide + 5-Deoxyadenosine + Formate + 2 proton + L-methionine in the cytosol. 4-amino-2-methyl-5-phosphomethylpyrimidine synthetase, encoded by 469607.3.2042_16.peg.
- 1-deoxy-D-xylulose 5-phosphate + Iminoglycine + Thiocarboxy-[ThiS protein] <=> 2-[(2R,5Z)-2-Carboxy-4-methylthiazol-5(2H)-ylidene]ethyl phosphate + 2 Water + proton + [ThiS protein] in the cytosol. Thiazole synthase, encoded by 469607.3.2039.peg.
- ATP + L-cysteine + 1-deoxy-D-xylulose 5-phosphate + L-tyrosine => 4-Hydroxy-benzyl alcohol + 4-Methyl-5-(2-phosphoethyl)-thiazole + L-alanine + AMP + Carbon dioxide + Water + proton + Diphosphate in the cytosol. thiazole phosphate synthesis, encoded by 469607.5.peg.2041 and 469607.5.peg.2040 and 469607.5.peg.52 and 469607.5.peg.2039 and 469607.5.peg.2042. MetaNetX MNXR69971.
- ATP + Thiamin => AMP + proton + Thiamine diphosphate in the cytosol. Thiamin Pyrophosphokinase (Ec 2.7.6.2), encoded by 469607.5.peg.1198. KEGG R00619; MetaNetX MNXR104886.

Genes: 469607.5.peg.2043, 469607.3.2042_16.peg, 469607.3.2039.peg, 469607.5.peg.2045, 469607.3.2044_18.peg, 469607.5.peg.2041, 469607.5.peg.2040, 469607.5.peg.52, 469607.5.peg.2039, 469607.5.peg.2042, 469607.5.peg.1198, 469607.5.peg.2038, 469607.5.peg.2044, 469607.3.2037_5.peg, 469607.3.2043_5.peg